One subsystem of ST31246_grampos_2022gapclosed (jeremymchacon/comets_protocols), a genome-scale metabolic model of an organism or community that the file does not name: 3 reactions and 3 genes.
The model file names no subsystems; reactions are grouped by the subsystem or pathway that their identifiers have in BiGG, VMH, KEGG or MetaCyc, so a group may be only a fragment of its pathway.

1. Adenylate kinase (Inorganic triphosphate), EC 2.7.4.3
   AMP + Inorganic triphosphate ⇌ ADP + Diphosphate  (cytosol)
   Genes: ST2698411334

2. CTP synthase  NH3, EC 6.3.4.2
   ATP + Ammonium + UTP → ADP + CTP + 2 H+ + Phosphate  (cytosol)
   Genes: ST2698414773

3. 5-Methylcytosine aminohydrolase, EC 3.5.4.1
   H+ + H2O + 5-Methylcytosine ⇌ Ammonium + Thymine  (cytosol)
   Genes: ST2698412419

Genes: ST2698411334, ST2698414773, ST2698412419

Subsystem: Nucleotide Metabolism